Lachnobacterium_bovis_C6A12_[LacbovC6A12_FD]-draft (thh32/MiMiC2), a genome-scale metabolic model of Lachnobacterium bovis C6A12: subsystems with one or two reactions (part 2 of 3)

1. acetyl-CoA:L-serine O-acetyltransferase, EC 2.3.1.30
   Acetyl-CoA + L-Serine → CoA + O-Acetyl-L-serine  (cytosol)
   Genes: scaffold00001_101706_100837
Subsystem: D-cycloserine biosynthesis

1. acetyl-CoA:L-serine O-acetyltransferase, EC 2.3.1.30
   Acetyl-CoA + L-Serine → CoA + O-Acetyl-L-serine  (cytosol)
   Genes: scaffold00001_101706_100837
Subsystem: L-cysteine biosynthesis VII (from S-sulfo-L-cysteine)

1. acetyl-CoA:L-serine O-acetyltransferase, EC 2.3.1.30
   Acetyl-CoA + L-Serine → CoA + O-Acetyl-L-serine  (cytosol)
   Genes: scaffold00001_101706_100837
Subsystem: N-3-oxalyl-L-2,3-diaminopropanoate biosynthesis

1. Phosphoenolpyruvate 2,3-phosphonomutase, EC 5.4.2.9
   Phosphoenolpyruvate ⇌ 3-Phosphonopyruvate  (cytosol)
   Genes: scaffold00005_111446_112252
2. 3-phosphonopyruvate carboxy-lyase, EC 4.1.1.82
   2 H+ + 3-Phosphonopyruvate → CO2 + Phosphonoacetaldehyde  (cytosol)
   Genes: scaffold00007_27089_25968
Subsystem: fosfomycin biosynthesis

1. Phosphoenolpyruvate 2,3-phosphonomutase, EC 5.4.2.9
   Phosphoenolpyruvate ⇌ 3-Phosphonopyruvate  (cytosol)
   Genes: scaffold00005_111446_112252
2. 3-phosphonopyruvate carboxy-lyase, EC 4.1.1.82
   2 H+ + 3-Phosphonopyruvate → CO2 + Phosphonoacetaldehyde  (cytosol)
   Genes: scaffold00007_27089_25968
Subsystem: phosphinothricin tripeptide biosynthesis

1. Phosphoenolpyruvate 2,3-phosphonomutase, EC 5.4.2.9
   Phosphoenolpyruvate ⇌ 3-Phosphonopyruvate  (cytosol)
   Genes: scaffold00005_111446_112252
2. 3-phosphonopyruvate carboxy-lyase, EC 4.1.1.82
   2 H+ + 3-Phosphonopyruvate → CO2 + Phosphonoacetaldehyde  (cytosol)
   Genes: scaffold00007_27089_25968
Subsystem: dehydrophos biosynthesis

1. Phosphoenolpyruvate 2,3-phosphonomutase, EC 5.4.2.9
   Phosphoenolpyruvate ⇌ 3-Phosphonopyruvate  (cytosol)
   Genes: scaffold00005_111446_112252
Subsystem: FR-900098 and FR-33289 antibiotics biosynthesis

1. Phosphoenolpyruvate 2,3-phosphonomutase, EC 5.4.2.9
   Phosphoenolpyruvate ⇌ 3-Phosphonopyruvate  (cytosol)
   Genes: scaffold00005_111446_112252
2. 3-phosphonopyruvate carboxy-lyase, EC 4.1.1.82
   2 H+ + 3-Phosphonopyruvate → CO2 + Phosphonoacetaldehyde  (cytosol)
   Genes: scaffold00007_27089_25968
Subsystem: rhizocticin A and B biosynthesis

1. Phosphoenolpyruvate 2,3-phosphonomutase, EC 5.4.2.9
   Phosphoenolpyruvate ⇌ 3-Phosphonopyruvate  (cytosol)
   Genes: scaffold00005_111446_112252
2. 3-phosphonopyruvate carboxy-lyase, EC 4.1.1.82
   2 H+ + 3-Phosphonopyruvate → CO2 + Phosphonoacetaldehyde  (cytosol)
   Genes: scaffold00007_27089_25968
Subsystem: phosalacine biosynthesis

1. Phosphoenolpyruvate 2,3-phosphonomutase, EC 5.4.2.9
   Phosphoenolpyruvate ⇌ 3-Phosphonopyruvate  (cytosol)
   Genes: scaffold00005_111446_112252
2. 3-phosphonopyruvate carboxy-lyase, EC 4.1.1.82
   2 H+ + 3-Phosphonopyruvate → CO2 + Phosphonoacetaldehyde  (cytosol)
   Genes: scaffold00007_27089_25968
Subsystem: PWY-8067

1. L-serine hydro-lyase (adding indole; L-tryptophan-forming), EC 4.2.1.122
   L-Serine + indol → H2O + L-Tryptophan  (cytosol)
   Genes: scaffold00004_40811_41947
2. N-(5-Phospho-D-ribosyl)anthranilate:pyrophosphate phosphoribosyl-transferase, EC 2.4.2.18
   PRPP + Anthranilate → PPi + H+ + N-5-phosphoribosyl-anthranilate  (cytosol)
   Genes: scaffold00004_43008_43967
Subsystem: L-tryptophan biosynthesis

1. L-serine hydro-lyase (adding indole; L-tryptophan-forming), EC 4.2.1.122
   L-Serine + indol → H2O + L-Tryptophan  (cytosol)
   Genes: scaffold00004_40811_41947
2. N-(5-Phospho-D-ribosyl)anthranilate:pyrophosphate phosphoribosyl-transferase, EC 2.4.2.18
   PRPP + Anthranilate → PPi + H+ + N-5-phosphoribosyl-anthranilate  (cytosol)
   Genes: scaffold00004_43008_43967
Subsystem: TRPSYN-PWY2

1. L-Tryptophan:2-oxoglutarate aminotransferase, EC 2.6.1.1, 2.6.1.57, 2.6.1.27
   2-Oxoglutarate + L-Tryptophan ⇌ L-Glutamate + Indolepyruvate  (cytosol)
   Genes: scaffold00014_44365_43208
2. 5-Hydroxy-L-tryptophan:2-oxoglutarate aminotransferase, EC 2.6.1.1, 2.6.1.57, 2.6.1.27
   2-Oxoglutarate + 5-Hydroxy-L-tryptophan ⇌ L-Glutamate + 5-Hydroxyindolepyruvate  (cytosol)
   Genes: scaffold00014_44365_43208
Subsystem: (S)-reticuline biosynthesis I

1. L-Tryptophan:2-oxoglutarate aminotransferase, EC 2.6.1.1, 2.6.1.57, 2.6.1.27
   2-Oxoglutarate + L-Tryptophan ⇌ L-Glutamate + Indolepyruvate  (cytosol)
   Genes: scaffold00014_44365_43208
2. 5-Hydroxy-L-tryptophan:2-oxoglutarate aminotransferase, EC 2.6.1.1, 2.6.1.57, 2.6.1.27
   2-Oxoglutarate + 5-Hydroxy-L-tryptophan ⇌ L-Glutamate + 5-Hydroxyindolepyruvate  (cytosol)
   Genes: scaffold00014_44365_43208
Subsystem: rosmarinic acid biosynthesis I

1. L-Tryptophan:2-oxoglutarate aminotransferase, EC 2.6.1.1, 2.6.1.57, 2.6.1.27
   2-Oxoglutarate + L-Tryptophan ⇌ L-Glutamate + Indolepyruvate  (cytosol)
   Genes: scaffold00014_44365_43208
2. 5-Hydroxy-L-tryptophan:2-oxoglutarate aminotransferase, EC 2.6.1.1, 2.6.1.57, 2.6.1.27
   2-Oxoglutarate + 5-Hydroxy-L-tryptophan ⇌ L-Glutamate + 5-Hydroxyindolepyruvate  (cytosol)
   Genes: scaffold00014_44365_43208
Subsystem: L-tryptophan degradation VIII (to tryptophol)

1. L-Tryptophan:2-oxoglutarate aminotransferase, EC 2.6.1.1, 2.6.1.57, 2.6.1.27
   2-Oxoglutarate + L-Tryptophan ⇌ L-Glutamate + Indolepyruvate  (cytosol)
   Genes: scaffold00014_44365_43208
2. 5-Hydroxy-L-tryptophan:2-oxoglutarate aminotransferase, EC 2.6.1.1, 2.6.1.57, 2.6.1.27
   2-Oxoglutarate + 5-Hydroxy-L-tryptophan ⇌ L-Glutamate + 5-Hydroxyindolepyruvate  (cytosol)
   Genes: scaffold00014_44365_43208
Subsystem: L-tyrosine degradation II

1. L-Tryptophan:2-oxoglutarate aminotransferase, EC 2.6.1.1, 2.6.1.57, 2.6.1.27
   2-Oxoglutarate + L-Tryptophan ⇌ L-Glutamate + Indolepyruvate  (cytosol)
   Genes: scaffold00014_44365_43208
2. 5-Hydroxy-L-tryptophan:2-oxoglutarate aminotransferase, EC 2.6.1.1, 2.6.1.57, 2.6.1.27
   2-Oxoglutarate + 5-Hydroxy-L-tryptophan ⇌ L-Glutamate + 5-Hydroxyindolepyruvate  (cytosol)
   Genes: scaffold00014_44365_43208
Subsystem: 4-hydroxybenzoate biosynthesis I (eukaryotes)

1. L-Tryptophan:2-oxoglutarate aminotransferase, EC 2.6.1.1, 2.6.1.57, 2.6.1.27
   2-Oxoglutarate + L-Tryptophan ⇌ L-Glutamate + Indolepyruvate  (cytosol)
   Genes: scaffold00014_44365_43208
2. 5-Hydroxy-L-tryptophan:2-oxoglutarate aminotransferase, EC 2.6.1.1, 2.6.1.57, 2.6.1.27
   2-Oxoglutarate + 5-Hydroxy-L-tryptophan ⇌ L-Glutamate + 5-Hydroxyindolepyruvate  (cytosol)
   Genes: scaffold00014_44365_43208
Subsystem: indole-3-acetate biosynthesis II

1. L-Tryptophan:2-oxoglutarate aminotransferase, EC 2.6.1.1, 2.6.1.57, 2.6.1.27
   2-Oxoglutarate + L-Tryptophan ⇌ L-Glutamate + Indolepyruvate  (cytosol)
   Genes: scaffold00014_44365_43208
2. 5-Hydroxy-L-tryptophan:2-oxoglutarate aminotransferase, EC 2.6.1.1, 2.6.1.57, 2.6.1.27
   2-Oxoglutarate + 5-Hydroxy-L-tryptophan ⇌ L-Glutamate + 5-Hydroxyindolepyruvate  (cytosol)
   Genes: scaffold00014_44365_43208
Subsystem: 4-hydroxyphenylpyruvate biosynthesis

1. L-Tryptophan:2-oxoglutarate aminotransferase, EC 2.6.1.1, 2.6.1.57, 2.6.1.27
   2-Oxoglutarate + L-Tryptophan ⇌ L-Glutamate + Indolepyruvate  (cytosol)
   Genes: scaffold00014_44365_43208
2. 5-Hydroxy-L-tryptophan:2-oxoglutarate aminotransferase, EC 2.6.1.1, 2.6.1.57, 2.6.1.27
   2-Oxoglutarate + 5-Hydroxy-L-tryptophan ⇌ L-Glutamate + 5-Hydroxyindolepyruvate  (cytosol)
   Genes: scaffold00014_44365_43208
Subsystem: L-tyrosine degradation IV (to 4-methylphenol)

1. L-Tryptophan:2-oxoglutarate aminotransferase, EC 2.6.1.1, 2.6.1.57, 2.6.1.27
   2-Oxoglutarate + L-Tryptophan ⇌ L-Glutamate + Indolepyruvate  (cytosol)
   Genes: scaffold00014_44365_43208
2. 5-Hydroxy-L-tryptophan:2-oxoglutarate aminotransferase, EC 2.6.1.1, 2.6.1.57, 2.6.1.27
   2-Oxoglutarate + 5-Hydroxy-L-tryptophan ⇌ L-Glutamate + 5-Hydroxyindolepyruvate  (cytosol)
   Genes: scaffold00014_44365_43208
Subsystem: atromentin biosynthesis

1. L-Tryptophan:2-oxoglutarate aminotransferase, EC 2.6.1.1, 2.6.1.57, 2.6.1.27
   2-Oxoglutarate + L-Tryptophan ⇌ L-Glutamate + Indolepyruvate  (cytosol)
   Genes: scaffold00014_44365_43208
2. 5-Hydroxy-L-tryptophan:2-oxoglutarate aminotransferase, EC 2.6.1.1, 2.6.1.57, 2.6.1.27
   2-Oxoglutarate + 5-Hydroxy-L-tryptophan ⇌ L-Glutamate + 5-Hydroxyindolepyruvate  (cytosol)
   Genes: scaffold00014_44365_43208
Subsystem: L-tyrosine degradation V (Stickland reaction)

1. L-Tryptophan:2-oxoglutarate aminotransferase, EC 2.6.1.1, 2.6.1.57, 2.6.1.27
   2-Oxoglutarate + L-Tryptophan ⇌ L-Glutamate + Indolepyruvate  (cytosol)
   Genes: scaffold00014_44365_43208
2. 5-Hydroxy-L-tryptophan:2-oxoglutarate aminotransferase, EC 2.6.1.1, 2.6.1.57, 2.6.1.27
   2-Oxoglutarate + 5-Hydroxy-L-tryptophan ⇌ L-Glutamate + 5-Hydroxyindolepyruvate  (cytosol)
   Genes: scaffold00014_44365_43208
Subsystem: indole-3-acetate biosynthesis VI (bacteria)

1. L-Tryptophan:2-oxoglutarate aminotransferase, EC 2.6.1.1, 2.6.1.57, 2.6.1.27
   2-Oxoglutarate + L-Tryptophan ⇌ L-Glutamate + Indolepyruvate  (cytosol)
   Genes: scaffold00014_44365_43208
2. 5-Hydroxy-L-tryptophan:2-oxoglutarate aminotransferase, EC 2.6.1.1, 2.6.1.57, 2.6.1.27
   2-Oxoglutarate + 5-Hydroxy-L-tryptophan ⇌ L-Glutamate + 5-Hydroxyindolepyruvate  (cytosol)
   Genes: scaffold00014_44365_43208
Subsystem: L-tryptophan degradation IV (via indole-3-lactate)

1. L-Tryptophan:2-oxoglutarate aminotransferase, EC 2.6.1.1, 2.6.1.57, 2.6.1.27
   2-Oxoglutarate + L-Tryptophan ⇌ L-Glutamate + Indolepyruvate  (cytosol)
   Genes: scaffold00014_44365_43208
2. 5-Hydroxy-L-tryptophan:2-oxoglutarate aminotransferase, EC 2.6.1.1, 2.6.1.57, 2.6.1.27
   2-Oxoglutarate + 5-Hydroxy-L-tryptophan ⇌ L-Glutamate + 5-Hydroxyindolepyruvate  (cytosol)
   Genes: scaffold00014_44365_43208
Subsystem: L-tyrosine degradation I

1. L-Phenylalanine:2-oxoglutarate aminotransferase, EC 2.6.1.1, 2.6.1.57, 2.6.1.27
   2-Oxoglutarate + L-Phenylalanine ⇌ L-Glutamate + Phenylpyruvate  (cytosol)
   Genes: scaffold00014_44365_43208
Subsystem: L-histidine degradation V

1. L-Phenylalanine:2-oxoglutarate aminotransferase, EC 2.6.1.1, 2.6.1.57, 2.6.1.27
   2-Oxoglutarate + L-Phenylalanine ⇌ L-Glutamate + Phenylpyruvate  (cytosol)
   Genes: scaffold00014_44365_43208
Subsystem: L-homophenylalanine biosynthesis

1. Isocitrate:NAD+ oxidoreductase (decarboxylating), EC 1.1.1.286, 1.1.1.41
   NAD + Isocitrate → CO2 + NADH + 2-Oxoglutarate  (cytosol)
   Genes: scaffold00006_70663_71670
Subsystem: L-lysine biosynthesis IV

1. Isocitrate:NAD+ oxidoreductase (decarboxylating), EC 1.1.1.286, 1.1.1.41
   NAD + Isocitrate → CO2 + NADH + 2-Oxoglutarate  (cytosol)
   Genes: scaffold00006_70663_71670
Subsystem: coenzyme B biosynthesis

1. Isocitrate:NAD+ oxidoreductase (decarboxylating), EC 1.1.1.286, 1.1.1.41
   NAD + Isocitrate → CO2 + NADH + 2-Oxoglutarate  (cytosol)
   Genes: scaffold00006_70663_71670
Subsystem: L-lysine biosynthesis V

1. Acetyl-CoA:carbon-dioxide ligase (ADP-forming), EC 6.4.1.2
   ATP + Acetyl-CoA + H2CO3 → Phosphate + H+ + ADP + Malonyl-CoA  (cytosol)
   Genes: scaffold00004_129599_130981 and scaffold00004_125836_127242 and scaffold00005_99743_101128
Subsystem: jadomycin biosynthesis

1. L-glutamine:D-fructose-6-phosphate isomerase (deaminating), EC 2.6.1.16, 5.3.1.19
   L-Glutamine + D-fructose-6-phosphate ⇌ L-Glutamate + D-Glucosamine phosphate  (cytosol)
   Genes: scaffold00004_2189_375
2. L-glutamine:D-fructose-6-phosphate isomerase (deaminating), EC 2.6.1.16, 5.3.1.19
   L-Glutamine + 6-O-phosphonato-beta-D-fructofuranose ⇌ L-Glutamate + D-Glucosamine phosphate  (cytosol)
   Genes: scaffold00004_2189_375
Subsystem: UDP-N-acetyl-D-galactosamine biosynthesis III

1. L-glutamine:D-fructose-6-phosphate isomerase (deaminating), EC 2.6.1.16, 5.3.1.19
   L-Glutamine + D-fructose-6-phosphate ⇌ L-Glutamate + D-Glucosamine phosphate  (cytosol)
   Genes: scaffold00004_2189_375
2. L-glutamine:D-fructose-6-phosphate isomerase (deaminating), EC 2.6.1.16, 5.3.1.19
   L-Glutamine + 6-O-phosphonato-beta-D-fructofuranose ⇌ L-Glutamate + D-Glucosamine phosphate  (cytosol)
   Genes: scaffold00004_2189_375
Subsystem: UDP-N-acetyl-D-glucosamine biosynthesis II

1. alpha,alpha-Trehalose-6-phosphate phosphoglucohydrolase, EC 3.2.1.93
   H2O + Trehalose 6-phosphate → D-Glucose + D-glucose-6-phosphate  (cytosol)
   Genes: scaffold00007_90929_92479
2. R06113, EC 3.2.1.93
   H2O + Trehalose 6-phosphate → beta-D-Glucose + beta-D-Glucose 6-phosphate  (cytosol)
   Genes: scaffold00007_90929_92479
Subsystem: trehalose degradation I (low osmolarity)

1. ATP:glycerol 3-phosphotransferase, EC 2.7.1.30
   ATP + Glycerol → H+ + ADP + Glycerol-3-phosphate  (cytosol)
   Genes: scaffold00008_47894_46410
Subsystem: glycerol degradation I

1. GDP-mannose 4,6-hydro-lyase (GDP-4-dehydro-6-deoxy-D-mannose-forming), EC 4.2.1.47
   GDP-mannose → H2O + GDP-4-dehydro-D-rhamnose  (cytosol)
   Genes: scaffold00011_39860_38877
Subsystem: GDP-D-rhamnose biosynthesis

1. GDP-mannose 4,6-hydro-lyase (GDP-4-dehydro-6-deoxy-D-mannose-forming), EC 4.2.1.47
   GDP-mannose → H2O + GDP-4-dehydro-D-rhamnose  (cytosol)
   Genes: scaffold00011_39860_38877
Subsystem: GDP-6-deoxy-D-talose biosynthesis

1. GDP-mannose 4,6-hydro-lyase (GDP-4-dehydro-6-deoxy-D-mannose-forming), EC 4.2.1.47
   GDP-mannose → H2O + GDP-4-dehydro-D-rhamnose  (cytosol)
   Genes: scaffold00011_39860_38877
Subsystem: GDP-D-perosamine biosynthesis

1. GDP-mannose 4,6-hydro-lyase (GDP-4-dehydro-6-deoxy-D-mannose-forming), EC 4.2.1.47
   GDP-mannose → H2O + GDP-4-dehydro-D-rhamnose  (cytosol)
   Genes: scaffold00011_39860_38877
Subsystem: GDP-L-colitose biosynthesis

1. GDP-mannose 4,6-hydro-lyase (GDP-4-dehydro-6-deoxy-D-mannose-forming), EC 4.2.1.47
   GDP-mannose → H2O + GDP-4-dehydro-D-rhamnose  (cytosol)
   Genes: scaffold00011_39860_38877
Subsystem: GDP-mycosamine biosynthesis

1. L-Cysteine:2-oxoglutarate aminotransferase, EC 2.6.1.1
   2-Oxoglutarate + L-Cysteine ⇌ L-Glutamate + Mercaptopyruvate  (cytosol)
   Genes: scaffold00014_44365_43208
Subsystem: L-cysteine degradation III

1. O3-acetyl-L-serine:hydrogen-sulfide 2-amino-2-carboxyethyltransferase, EC 2.5.1.47
   O-Acetyl-L-serine + H2S → Acetate + L-Cysteine  (cytosol)
Subsystem: L-cysteine biosynthesis VIII (Thermococcus kodakarensis)

1. O3-acetyl-L-serine:hydrogen-sulfide 2-amino-2-carboxyethyltransferase, EC 2.5.1.47
   O-Acetyl-L-serine + H2S → Acetate + L-Cysteine  (cytosol)
Subsystem: L-cysteine biosynthesis IX (Trichomonas vaginalis)

1. (S)-2-Methyl-3-oxopropanoyl-CoA:pyruvate carboxyltransferase, EC 2.1.3.1
   Pyruvate + D-methylmalonyl-CoA ⇌ Oxaloacetate + Propionyl-CoA  (cytosol)
   Genes: scaffold00004_125836_127242
Subsystem: pyruvate fermentation to propanoate I

1. 5,10-Methylenetetrahydrofolate:glycine hydroxymethyltransferase, EC 2.1.2.1
   H2O + Glycine + 5-10-Methylenetetrahydrofolate ⇌ L-Serine + Tetrahydrofolate  (cytosol)
   Genes: scaffold00001_1880_768
2. 5,10-methylenetetrahydromethanopterin:glycine hydroxymethyltransferase, EC 2.1.2.1
   L-Serine + H4MPT → H2O + Glycine + 5,10-Methylenetetrahydromethanopterin  (cytosol)
   Genes: scaffold00001_1880_768
Subsystem: glycine biosynthesis I

1. 5,10-Methylenetetrahydrofolate:glycine hydroxymethyltransferase, EC 2.1.2.1
   H2O + Glycine + 5-10-Methylenetetrahydrofolate ⇌ L-Serine + Tetrahydrofolate  (cytosol)
   Genes: scaffold00001_1880_768
2. 5,10-methylenetetrahydromethanopterin:glycine hydroxymethyltransferase, EC 2.1.2.1
   L-Serine + H4MPT → H2O + Glycine + 5,10-Methylenetetrahydromethanopterin  (cytosol)
   Genes: scaffold00001_1880_768
Subsystem: glycine betaine degradation II (mammalian)

1. 5,10-Methylenetetrahydrofolate:glycine hydroxymethyltransferase, EC 2.1.2.1
   H2O + Glycine + 5-10-Methylenetetrahydrofolate ⇌ L-Serine + Tetrahydrofolate  (cytosol)
   Genes: scaffold00001_1880_768
2. 5,10-methylenetetrahydromethanopterin:glycine hydroxymethyltransferase, EC 2.1.2.1
   L-Serine + H4MPT → H2O + Glycine + 5,10-Methylenetetrahydromethanopterin  (cytosol)
   Genes: scaffold00001_1880_768
Subsystem: dTMP de novo biosynthesis (mitochondrial)

1. 5-Methyltetrahydrofolate:L-homocysteine S-methyltransferase, EC 2.1.1.13
   Homocysteine + 5-Methyltetrahydrofolate → L-Methionine + Tetrahydrofolate  (cytosol)
   Genes: scaffold00007_57211_54785
2. 5-methyltetrahydropteroyltri-L-glutamate:L-selenohomocysteine Se-methyltransferase, EC 2.1.1.13
   5-Methyltetrahydropteroyltri-L-glutamate + Selenohomocysteine ⇌ Tetrahydropteroyltri-L-glutamate + Selenomethionine  (cytosol)
   Genes: scaffold00007_57211_54785 or scaffold00017_721_1812
Subsystem: L-methionine salvage from L-homocysteine

1. ATP:alpha-D-glucose-1-phosphate adenylyltransferase, EC 2.7.7.27
   ATP + Glucose-1-phosphate ⇌ PPi + ADPglucose  (cytosol)
   Genes: scaffold00001_321217_319979 or scaffold00001_319958_318864
Subsystem: glucosylglycerol biosynthesis

1. uracil hydro-lyase (adding D-ribose 5-phosphate;pseudouridine-5'-phosphate-forming), EC 4.2.1.70
   Uracil + ribose-5-phosphate ⇌ H2O + Pseudouridine 5'-phosphate  (cytosol)
   Genes: scaffold00002_285333_284623
2. uracil hydro-lyase (adding D-ribose 5-phosphate;pseudouridine-5'-phosphate-forming), EC 4.2.1.70
   Uracil + alpha-D-Ribose 5-phosphate ⇌ H2O + Pseudouridine 5'-phosphate  (cytosol)
   Genes: scaffold00002_285333_284623
Subsystem: pseudouridine degradation

1. D-Glyceraldehyde-3-phosphate:NAD+ oxidoreductase(phosphorylating), EC 1.2.1.12
   Phosphate + NAD + Glyceraldehyde3-phosphate ⇌ H+ + NADH + 1,3-Bisphospho-D-glycerate  (cytosol)
   Genes: scaffold00010_12826_13827
Subsystem: arsenate detoxification V

1. 2-deoxy-D-ribose-5-phosphate acetaldehyde-lyase (D-glyceraldehyde-3-phosphate-forming), EC 4.1.2.4
   deoxyribose-5-phosphate ⇌ Acetaldehyde + Glyceraldehyde3-phosphate  (cytosol)
   Genes: scaffold00002_257343_256720
Subsystem: 2'-deoxy-alpha-D-ribose 1-phosphate degradation

1. 2-deoxy-D-ribose-5-phosphate acetaldehyde-lyase (D-glyceraldehyde-3-phosphate-forming), EC 4.1.2.4
   deoxyribose-5-phosphate ⇌ Acetaldehyde + Glyceraldehyde3-phosphate  (cytosol)
   Genes: scaffold00002_257343_256720
Subsystem: 2-deoxy-D-ribose degradation I

1. 5-phosphoribosylamine:diphosphate phospho-alpha-D-ribosyltransferase (glutamate-amidating), EC 2.4.2.14
   H2O + L-Glutamine + PRPP → PPi + H+ + L-Glutamate + 5-Phosphoribosylamine  (cytosol)
   Genes: scaffold00010_19248_20606
Subsystem: 4-amino-2-methyl-5-diphosphomethylpyrimidine biosynthesis II

1. L-Citrulline:L-aspartate ligase (AMP-forming), EC 6.3.4.5
   ATP + L-Aspartate + Citrulline → PPi + 2 H+ + AMP + L-Argininosuccinate  (cytosol)
   Genes: scaffold00006_19311_18151
2. 2-(Nomega-L-arginino)succinate arginine-lyase (fumarate-forming), EC 4.3.2.1
   L-Argininosuccinate ⇌ L-Arginine + Fumarate  (cytosol)
   Genes: scaffold00002_254282_252927
Subsystem: canavanine biosynthesis

1. IMP 1,2-hydrolase (decyclizing), EC 2.1.2.3
   H2O + IMP ⇌ FAICAR  (cytosol)
   Genes: scaffold00016_10685_9525
Subsystem: inosine-5'-phosphate biosynthesis I

1. IMP 1,2-hydrolase (decyclizing), EC 2.1.2.3
   H2O + IMP ⇌ FAICAR  (cytosol)
   Genes: scaffold00016_10685_9525
Subsystem: inosine-5'-phosphate biosynthesis II

1. IMP 1,2-hydrolase (decyclizing), EC 2.1.2.3
   H2O + IMP ⇌ FAICAR  (cytosol)
   Genes: scaffold00016_10685_9525
Subsystem: IMPSYN-HIGH-HCO3

1. IMP:NAD+ oxidoreductase, EC 1.1.1.205, 1.2.1.14
   H2O + NAD + IMP ⇌ H+ + NADH + XMP  (cytosol)
   Genes: scaffold00013_53568_52174
2. 6-thioinosine 5'-monophosphate:NAD+ oxidoreductase, EC 1.1.1.205, 1.2.1.14
   H2O + NAD + 6-Thioinosine 5'-monophosphate ⇌ H+ + NADH + 6-Thioxanthine 5'-monophosphate  (cytosol)
   Genes: scaffold00013_53568_52174
Subsystem: adenosine nucleotides degradation I

1. putrescine:2-oxoglutarate aminotransferase, EC 2.6.1.82
   2-Oxoglutarate + Putrescine → L-Glutamate + 4-Aminobutanal  (cytosol)
   Genes: scaffold00006_22254_23480
2. rxn05118, EC 2.6.1.82
   4-Aminobutanal ⇌ H2O + 1-Pyrroline  (cytosol)
   Genes: scaffold00006_22254_23480
Subsystem: putrescine degradation I

1. putrescine:2-oxoglutarate aminotransferase, EC 2.6.1.82
   2-Oxoglutarate + Putrescine → L-Glutamate + 4-Aminobutanal  (cytosol)
   Genes: scaffold00006_22254_23480
2. rxn05118, EC 2.6.1.82
   4-Aminobutanal ⇌ H2O + 1-Pyrroline  (cytosol)
   Genes: scaffold00006_22254_23480
Subsystem: putrescine degradation IV

1. putrescine:2-oxoglutarate aminotransferase, EC 2.6.1.82
   2-Oxoglutarate + Putrescine → L-Glutamate + 4-Aminobutanal  (cytosol)
   Genes: scaffold00006_22254_23480
2. rxn05118, EC 2.6.1.82
   4-Aminobutanal ⇌ H2O + 1-Pyrroline  (cytosol)
   Genes: scaffold00006_22254_23480
Subsystem: spermine and spermidine degradation II

1. Butanoate:CoA ligase (AMP-forming), EC 6.2.1.3
   ATP + CoA + Butyrate → PPi + H+ + AMP + Butyryl-CoA  (cytosol)
Subsystem: cannabinoid biosynthesis

1. Butanoyl-CoA:acetate CoA-transferase, EC 2.8.3.8
   Acetate + Butyryl-CoA ⇌ Acetyl-CoA + Butyrate  (cytosol)
   Genes: scaffold00008_110625_111926
Subsystem: succinate fermentation to butanoate

1. Butanoyl-CoA:acetate CoA-transferase, EC 2.8.3.8
   Acetate + Butyryl-CoA ⇌ Acetyl-CoA + Butyrate  (cytosol)
   Genes: scaffold00008_110625_111926
Subsystem: AC-BUT-COATRANS

1. Butanoyl-CoA:acetate CoA-transferase, EC 2.8.3.8
   Acetate + Butyryl-CoA ⇌ Acetyl-CoA + Butyrate  (cytosol)
   Genes: scaffold00008_110625_111926
Subsystem: PHLOROGLUCINOL-DEG-PWY

1. L-Valine:pyruvate aminotransferase, EC 2.6.1.66
   Pyruvate + L-Valine ⇌ L-Alanine + 3-Methyl-2-oxobutanoate  (cytosol)
   Genes: scaffold00014_44365_43208
Subsystem: L-alanine biosynthesis I

1. 2-dehydropantoate formaldehyde-lyase (3-methyl-2-oxobutanoate-forming), EC 2.1.2.11
   3-Methyl-2-oxobutanoate + Formaldehyde → 2-Dehydropantoate  (cytosol)
   Genes: scaffold00008_82814_82032
2. 5,10-Methylenetetrahydrofolate:3-methyl-2-oxobutanoate hydroxymethyltransferase, EC 2.1.2.11
   H2O + 5-10-Methylenetetrahydrofolate + 3-Methyl-2-oxobutanoate ⇌ Tetrahydrofolate + 2-Dehydropantoate  (cytosol)
   Genes: scaffold00008_82814_82032
Subsystem: phosphopantothenate biosynthesis III (archaebacteria)

1. Adenine aminohydrolase, EC 3.5.4.2
   H2O + H+ + Adenine → NH3 + HYXN  (cytosol)
   Genes: scaffold00001_93379_91754
Subsystem: adenine salvage

1. 1-acylglycerol acylhydrolase, EC 3.1.1.23
   H2O + Glyceride ⇌ H+ + Glycerol + Carboxylic acid  (cytosol)
   Genes: scaffold00013_21151_22071
2. 2-acylglycerol acylhydrolase, EC 3.1.1.23
   H2O + 2-Glyceride ⇌ H+ + Glycerol + Carboxylic acid  (cytosol)
   Genes: scaffold00013_21151_22071
Subsystem: monoacylglycerol metabolism (yeast)

1. Carbamoyl-phosphate:L-ornithine carbamoyltransferase, EC 2.1.3.3
   Carbamoylphosphate + Ornithine ⇌ Phosphate + H+ + Citrulline  (cytosol)
   Genes: scaffold00009_49335_50288
Subsystem: L-citrulline degradation

1. Carbamoyl-phosphate:L-ornithine carbamoyltransferase, EC 2.1.3.3
   Carbamoylphosphate + Ornithine ⇌ Phosphate + H+ + Citrulline  (cytosol)
   Genes: scaffold00009_49335_50288
Subsystem: L-ornithine degradation II (Stickland reaction)

1. 2-Phospho-D-glycerate 2,3-phosphomutase, EC 5.4.2.12
   2-Phospho-D-glycerate ⇌ 3-Phosphoglycerate  (cytosol)
   Genes: scaffold00010_16298_17836
Subsystem: Rapoport-Luebering glycolytic shunt

1. UDP galactose:undecaprenyl-phosphate galactose phosphotransferase, EC 2.7.8.6
   UDP-galactose + Undecaprenylphosphate ⇌ UMP + alpha-D-Galactosyl-diphosphoundecaprenol  (cytosol)
Subsystem: succinoglycan biosynthesis

1. UDP galactose:undecaprenyl-phosphate galactose phosphotransferase, EC 2.7.8.6
   UDP-galactose + Undecaprenylphosphate ⇌ UMP + alpha-D-Galactosyl-diphosphoundecaprenol  (cytosol)
Subsystem: Salmonella enterica serotype O:4 O antigen biosynthesis (group B1)

1. UDP galactose:undecaprenyl-phosphate galactose phosphotransferase, EC 2.7.8.6
   UDP-galactose + Undecaprenylphosphate ⇌ UMP + alpha-D-Galactosyl-diphosphoundecaprenol  (cytosol)
Subsystem: Salmonella enterica serotype O:8 O antigen biosynthesis

1. UDP galactose:undecaprenyl-phosphate galactose phosphotransferase, EC 2.7.8.6
   UDP-galactose + Undecaprenylphosphate ⇌ UMP + alpha-D-Galactosyl-diphosphoundecaprenol  (cytosol)
Subsystem: Salmonella enterica serotype O:9 O antigen biosynthesis

1. UDP galactose:undecaprenyl-phosphate galactose phosphotransferase, EC 2.7.8.6
   UDP-galactose + Undecaprenylphosphate ⇌ UMP + alpha-D-Galactosyl-diphosphoundecaprenol  (cytosol)
Subsystem: Salmonella enterica serotype O:3,10 O antigen biosynthesis

1. UDP galactose:undecaprenyl-phosphate galactose phosphotransferase, EC 2.7.8.6
   UDP-galactose + Undecaprenylphosphate ⇌ UMP + alpha-D-Galactosyl-diphosphoundecaprenol  (cytosol)
Subsystem: Salmonella enterica serotype O:9,46 O antigen biosynthesis

1. UDP galactose:undecaprenyl-phosphate galactose phosphotransferase, EC 2.7.8.6
   UDP-galactose + Undecaprenylphosphate ⇌ UMP + alpha-D-Galactosyl-diphosphoundecaprenol  (cytosol)
Subsystem: Salmonella enterica serotype O:2 O antigen biosynthesis

1. ATP:dAMP phosphotransferase, EC 2.7.4.3
   H+ + ATP + dAMP ⇌ ADP + dADP  (cytosol)
   Genes: scaffold00008_93783_93148
Subsystem: purine deoxyribonucleosides salvage

1. D-glucose 1-epimerase, EC 5.1.3.3
   D-Glucose ⇌ beta-D-Glucose  (cytosol)
   Genes: scaffold00008_131174_130113
2. aldose-1-epimerase, EC 5.1.3.3
   beta D-Galactose ⇌ Galactose  (cytosol)
   Genes: scaffold00008_131174_130113
Subsystem: trehalose degradation VI (periplasmic)

1. ATP:D-xylulose 5-phosphotransferase, EC 2.7.1.17
   ATP + D-Lyxulose → H+ + ADP + D-Xylulose5-phosphate  (cytosol)
   Genes: scaffold00008_47903_46542
Subsystem: D-arabitol degradation

1. ATP:D-xylulose 5-phosphotransferase, EC 2.7.1.17
   ATP + D-Lyxulose → H+ + ADP + D-Xylulose5-phosphate  (cytosol)
   Genes: scaffold00008_47903_46542
Subsystem: xylitol degradation

1. ATP:D-xylulose 5-phosphotransferase, EC 2.7.1.17
   ATP + D-Lyxulose → H+ + ADP + D-Xylulose5-phosphate  (cytosol)
   Genes: scaffold00008_47903_46542
Subsystem: D-xylose degradation I

1. 10-Formyltetrahydrofolate:L-glutamate ligase (ADP-forming), EC 6.3.2.12
   ATP + L-Glutamate + 10-Formyltetrahydrofolate → Phosphate + H+ + ADP + 10-Formyl-THF-L-glutamate  (cytosol)
   Genes: scaffold00003_31433_32581
2. 7,8-dihydropteroate:L-glutamate ligase (ADP-forming), EC 6.3.2.12
   ATP + L-Glutamate + Dihydropteroate → Phosphate + H+ + ADP + Dihydrofolate  (cytosol)
   Genes: scaffold00003_31433_32581
Subsystem: tetrahydrofolate biosynthesis

1. 10-Formyltetrahydrofolate:L-glutamate ligase (ADP-forming), EC 6.3.2.12
   ATP + L-Glutamate + 10-Formyltetrahydrofolate → Phosphate + H+ + ADP + 10-Formyl-THF-L-glutamate  (cytosol)
   Genes: scaffold00003_31433_32581
2. 7,8-dihydropteroate:L-glutamate ligase (ADP-forming), EC 6.3.2.12
   ATP + L-Glutamate + Dihydropteroate → Phosphate + H+ + ADP + Dihydrofolate  (cytosol)
   Genes: scaffold00003_31433_32581
Subsystem: FOLATE-SYN-GS1

1. 5,10-Methenyltetrahydrofolate 5-hydrolase(decyclizing), EC 3.5.4.9
   H2O + 5-10-Methenyltetrahydrofolate ⇌ H+ + 10-Formyltetrahydrofolate  (cytosol)
   Genes: scaffold00002_135287_136105
Subsystem: L-histidine degradation III

1. 5,10-Methenyltetrahydrofolate 5-hydrolase(decyclizing), EC 3.5.4.9
   H2O + 5-10-Methenyltetrahydrofolate ⇌ H+ + 10-Formyltetrahydrofolate  (cytosol)
   Genes: scaffold00002_135287_136105
2. 10-Formyltetrahydrofolate:5'-phosphoribosylglycinamide formyltransferase, EC 2.1.2.2
   10-Formyltetrahydrofolate + GAR ⇌ H+ + Tetrahydrofolate + N-Formyl-GAR  (cytosol)
   Genes: scaffold00007_49767_48457
Subsystem: tetrahydrofolate salvage from 5,10-methenyltetrahydrofolate

1. 5-O-(1-Carboxyvinyl)-3-phosphoshikimate phosphate-lyase (chorismate-forming), EC 4.2.3.5, 4.6.1.4
   5-O--1-Carboxyvinyl-3-phosphoshikimate → Phosphate + Chorismate  (cytosol)
   Genes: scaffold00006_68374_67304
Subsystem: chorismate biosynthesis from 3-dehydroquinate

1. Chorismate pyruvatemutase, EC 5.4.99.5
   Chorismate → Prephenate  (cytosol)
Subsystem: L-tyrosine biosynthesis II

1. Chorismate pyruvatemutase, EC 5.4.99.5
   Chorismate → Prephenate  (cytosol)
Subsystem: L-phenylalanine biosynthesis II

1. Chorismate pyruvatemutase, EC 5.4.99.5
   Chorismate → Prephenate  (cytosol)
Subsystem: L-tyrosine biosynthesis III

1. Chorismate pyruvatemutase, EC 5.4.99.5
   Chorismate → Prephenate  (cytosol)
Subsystem: bacilysin biosynthesis

1. chorismate:L-glutamine aminotransferase, EC 2.6.1.85, 6.3.5.8
   L-Glutamine + Chorismate ⇌ L-Glutamate + ADC  (cytosol)
   Genes: scaffold00004_74194_74745
Subsystem: 4-aminobenzoate biosynthesis

1. chorismate:L-glutamine aminotransferase, EC 2.6.1.85, 6.3.5.8
   L-Glutamine + Chorismate ⇌ L-Glutamate + ADC  (cytosol)
   Genes: scaffold00004_74194_74745
Subsystem: chloramphenicol biosynthesis

1. Prephenate:NAD+ oxidoreductase(decarboxylating), EC 1.3.1.12
   NAD + Prephenate → CO2 + NADH + p-hydroxyphenylpyruvate  (cytosol)
   Genes: scaffold00002_316216_317259
Subsystem: 3-dimethylallyl-4-hydroxybenzoate biosynthesis

1. benzoylformate carboxy-lyase (benzaldehyde-forming), EC 4.1.1.7
   H+ + Benzoylformate → CO2 + Benzaldehyde  (cytosol)
   Genes: scaffold00007_27080_25968
2. 4-Hydroxybenzoylformate carboxy-lyase, EC 4.1.1.7
   H+ + 4-Hydroxybenzoylformate → CO2 + p-Hydroxybenzaldehyde  (cytosol)
   Genes: scaffold00007_27080_25968
Subsystem: 4-hydroxymandelate degradation

1. benzoylformate carboxy-lyase (benzaldehyde-forming), EC 4.1.1.7
   H+ + Benzoylformate → CO2 + Benzaldehyde  (cytosol)
   Genes: scaffold00007_27080_25968
2. 4-Hydroxybenzoylformate carboxy-lyase, EC 4.1.1.7
   H+ + 4-Hydroxybenzoylformate → CO2 + p-Hydroxybenzaldehyde  (cytosol)
   Genes: scaffold00007_27080_25968
Subsystem: mandelate degradation I

1. benzoylformate carboxy-lyase (benzaldehyde-forming), EC 4.1.1.7
   H+ + Benzoylformate → CO2 + Benzaldehyde  (cytosol)
   Genes: scaffold00007_27080_25968
2. 4-Hydroxybenzoylformate carboxy-lyase, EC 4.1.1.7
   H+ + 4-Hydroxybenzoylformate → CO2 + p-Hydroxybenzaldehyde  (cytosol)
   Genes: scaffold00007_27080_25968
Subsystem: indole-3-acetate degradation II

1. benzoylformate carboxy-lyase (benzaldehyde-forming), EC 4.1.1.7
   H+ + Benzoylformate → CO2 + Benzaldehyde  (cytosol)
   Genes: scaffold00007_27080_25968
2. 4-Hydroxybenzoylformate carboxy-lyase, EC 4.1.1.7
   H+ + 4-Hydroxybenzoylformate → CO2 + p-Hydroxybenzaldehyde  (cytosol)
   Genes: scaffold00007_27080_25968
Subsystem: D-phenylglycine degradation